AGORA2 Escherichia coli KTE65: Nucleotide salvage pathway
Organism: Escherichia coli KTE65
4 reactions and 6 genes.

1. Adenine Phosphoribosyltransferase (ADPT), EC 2.4.2.7, 2.4.2.8
   Adenine + 5-Phospho-alpha-D-ribose 1-diphosphate → AMP + Diphosphate  (cytosol)
   Genes: A1U3_RS22775 or WP_000127356.1
   Rhea 16612; KEGG R00190; MetaNetX MNXR95482

2. Guanine Phosphoribosyltransferase (GUAPRT), EC 2.4.2.22, 2.4.2.7, 2.4.2.8
   Guanine + 5-Phospho-alpha-D-ribose 1-diphosphate → GMP + Diphosphate  (cytosol)
   Genes: A1U3_RS00380 or A1U3_RS23675
   Rhea 25427; KEGG R01229; MetaNetX MNXR100409

3. Hypoxanthine Phosphoribosyltransferase (Hypoxanthine) (HXPRT), EC 2.4.2.8
   Hypoxanthine + 5-Phospho-alpha-D-ribose 1-diphosphate → IMP + Diphosphate  (cytosol)
   Genes: A1U3_RS00380
   Rhea 17976; KEGG R01132; MetaNetX MNXR100752

4. uracil phosphoribosyltransferase (UPPRT), EC 2.4.2.9
   5-Phospho-alpha-D-ribose 1-diphosphate + uracil → Diphosphate + UMP  (cytosol)
   Genes: unknown gene and (WP_001295473.1 or A1U3_RS11790)
   KEGG R00966; MetaNetX MNXR105142